L-ornithine degradation II (Stickland reaction) in an organism that the file does not name
Subsystem of halo_metacycmodel_60 (Halo-GEM), a genome-scale metabolic model of an organism that the file does not name. It holds 3 reactions and 3 genes.

1. pyrroline-5-carboxylate reductase;PCA reductase (PYRROLINECARBREDUCT-RXN), EC 1.5.1.2
   (S)-1-pyrroline-5-carboxylate + NADH-P-OR-NOP + 2 H+ => NAD(P)+ + L-proline  (system)
   Genes: g2318

2. proline racemase (PROLINE-RACEMASE-RXN), EC 5.1.1.4
   L-proline <=> D-proline  (system)
   Genes: g0813

3. ornithine aminotransferase;ornithine delta-transaminase;ornithine delta-aminotransferase;ornithine-delta-aminotransferase (ORNITHINE-GLU-AMINOTRANSFERASE-RXN), EC 2.6.1.13
   2-oxoglutarate + L-ornithine <=> L-glutamate + L-glutamate-5-semialdehyde  (system)
   Genes: g0851